One subsystem of AGORA2 Streptococcus pneumoniae GA47033, a genome-scale metabolic model of Streptococcus pneumoniae GA47033, version 2.01: 123 reactions and 15 genes.

reaction | equation | compartment | EC | gene rule | PMID
14-methyl-hexa-decanoyl-ACP[acyl-carrier-protein] transferase | 14-methyl-hexa-decanoyl-ACP + CoA <-> acyl carrier protein + fa12coa,Anteiso-C17:0 CoA Anteisoheptadecanoyl-CoA | cytosol | 2.3.1.180 | SPAR87_RS12940 | -
2-methylbutanoyl-CoA[acyl-carrier-protein] transferase | 2-methylbutanoyl-CoA(4-) + acyl carrier protein <-> 2-methylbutanoyl-ACP,2-methylbutyryl-ACP + CoA | cytosol | 2.3.1.180 | SPAR87_RS12940 | -
12-methyl-tetra-decanoyl-ACP[acyl-carrier-protein] transferase | 12-methyl-tetra-decanoyl-ACP + CoA <-> acyl carrier protein + fa4coa,Anteiso-C15:0 CoA Anteisopentadecanoyl-CoA | cytosol | 2.3.1.180 | SPAR87_RS12940 | -
2-methylpropionyl-CoA[acyl-carrier-protein] transferase | acyl carrier protein + isobutyryl-CoA(4-) <-> 2-methylpropionyl-ACP,isobutyryl-ACP + CoA | cytosol | 2.3.1.180 | SPAR87_RS12940 | -
14-methyl-pentadecanoyl-ACP[acyl-carrier-protein] transferase | 14-methyl-pentadecanoyl-ACP + CoA <-> acyl carrier protein + fa6coa,Iso-C16:0 CoA Isohexadecanoyl-CoA | cytosol | 2.3.1.180 | SPAR87_RS12940 | -
15-methyl-hexa-decanoyl-ACP[acyl-carrier-protein] transferase | 15-methyl-hexa-decanoyl-ACP + CoA <-> acyl carrier protein + fa11coa, Iso-C17:0 CoA Isoheptadecanoyl-CoA | cytosol | 2.3.1.180 | SPAR87_RS12940 | -
13-methyl-tetra-decanoyl-ACP[acyl-carrier-protein] transferase | 13-methyl-tetra-decanoyl-ACP + CoA <-> acyl carrier protein + fa3coa,Iso-C15:0 CoA Isopentadecanoyl-CoA | cytosol | 2.3.1.180 | SPAR87_RS12940 | -
12-methyl-tridecanoyl-ACP[acyl-carrier-protein] transferase | 12-methyl-tridecanoyl-ACP + CoA <-> acyl carrier protein + fa1coa,Iso-C14:0 CoA Isotetradecanoyl-CoA | cytosol | 2.3.1.180 | SPAR87_RS12940 | -
3-methylbutanoyl-CoA[acyl-carrier-protein] transferase | acyl carrier protein + Isovaleryl-CoA <-> 3-methylbutanoyl-ACP,isovaleryl-ACP + CoA | cytosol | 2.3.1.180 | SPAR87_RS12940 | -
hexadecanoyl-ACP[acyl-carrier-protein] transferase | CoA + Palmitoyl-ACP (n-C16:0ACP) <-> acyl carrier protein + Palmitoyl-CoA (n-C16:0CoA) | cytosol | 2.3.1.180 | SPAR87_RS12940 | -
stearyl-ACP[acyl-carrier-protein] transferase | CoA + Octadecanoyl-ACP (n-C18:0ACP) <-> acyl carrier protein + Stearoyl-CoA (n-C18:0CoA) | cytosol | 2.3.1.180 | SPAR87_RS12940 | -
tetradecanoyl-ACP[acyl-carrier-protein] transferase | CoA + Myristoyl-ACP (n-C14:0ACP) <-> acyl carrier protein + Tetradecanoyl-CoA (n-C14:0CoA) | cytosol | 2.3.1.180 | SPAR87_RS12940 | -
myristoyl-1-acylglycerol-3-phosphate O-acyltransferase | 1-tetradecanoyl-sn-glycerol 3-phosphate + Tetradecanoyl-CoA (n-C14:0CoA) -> CoA + 1,2-ditetradecanoyl-sn-glycerol 3-phosphate | cytosol | 2.3.1.51 | SPAR87_RS08435 | -
CDP-diacylglycerol synthetase (n-C14:0) | CTP + H+ + 1,2-ditetradecanoyl-sn-glycerol 3-phosphate -> CDP-1,2-ditetradecanoylglycerol + Diphosphate | cytosol | 2.7.7.41 | SPAR87_RS12360 | -
Phosphatidylglycerol synthase (n-C14:0) | CDP-1,2-ditetradecanoylglycerol + Glycerol 3-phosphate -> CMP + H+ + Phosphatidylglycerophosphate (ditetradecanoyl, n-C14:0) | cytosol | 2.7.8.5 | SPAR87_RS11080 | -
phosphatidylglycerol phosphate phosphatase (n-C14:0) | H2O + Phosphatidylglycerophosphate (ditetradecanoyl, n-C14:0) -> Phosphatidylglycerol (ditetradecanoyl, n-C14:0) + phosphate | cytosol | 3.1.3.27 | SPAR87_RS10010 | -
myristoyl-cardiolipin synthase | 2 Phosphatidylglycerol (ditetradecanoyl, n-C14:0) <-> cardiolipin (tetratetradecanoyl, n-C14:0) + Glycerol | cytosol | 2.7.8.- | SPAR87_RS12060 | -
palmitoyl-cardiolipin synthase | 2 Phosphatidylglycerol (dihexadecanoyl, n-C16:0) <-> cardiolipin (tetrahexadecanoyl, n-C16:0) + Glycerol | cytosol | 2.7.8.- | SPAR87_RS12060 | -
stearoyl-cardiolipin synthase | 2 Phosphatidylglycerol (dioctadecanoyl, n-C18:0) <-> cardiolipin (tetraoctadecanoyl, n-C18:0) + Glycerol | cytosol | 2.7.8.- | SPAR87_RS12060 | -
anteisopentadecanoyl-cardiolipin synthase | 2 Phosphatidylglycerol (12-methyl-tetradecanoyl, anteiso-C15) <-> cardiolipin (12-methyl-tetradecanoyl, anteiso-C15) + Glycerol | cytosol | 2.7.8.- | SPAR87_RS12060 | -
anteisoheptadecanoyl-cardiolipin synthase | 2 Phosphatidylglycerol (14-methyl-hexadecanoyl, anteiso-C17) <-> cardiolipin (14-methyl-hexadecanoyl, anteiso-C17) + Glycerol | cytosol | 2.7.8.- | SPAR87_RS12060 | -
isotetradecanoyl-cardiolipin synthase | 2 Phosphatidylglycerol (12-methyltridecanoyl, iso-C14) <-> cardiolipin (12-methyl-tridecanoyl, iso-C14) + Glycerol | cytosol | 2.7.8.- | SPAR87_RS12060 | -
isopentadecanoyl-cardiolipin synthase | 2 Phosphatidylglycerol (13-methyltetradecanoyl, iso-C15) <-> cardiolipin (13-methyl-tetradecanoyl, iso-C15) + Glycerol | cytosol | 2.7.8.- | SPAR87_RS12060 | -
isohexadecanoyl-cardiolipin synthase | 2 Phosphatidylglycerol (14-methylpentadecanoyl, iso-C16) <-> cardiolipin (14-methyl-pentadecanoyl, iso-C16) + Glycerol | cytosol | 2.7.8.- | SPAR87_RS12060 | -
isoheptadecanoyl-cardiolipin synthase | 2 Phosphatidylglycerol (15-methyl-hexadecanoyl, iso-C17) <-> cardiolipin (15-methyl-hexadecanoyl, iso-C17) + Glycerol | cytosol | 2.7.8.- | SPAR87_RS12060 | -
Glycerol dehydrogenase | Glycerol + NAD+ -> glycerone + H+ + NADH | cytosol | 1.1.1.6 | SPAR87_RS12325 | -
Glycerol Kinase | ATP + Glycerol -> ADP + Glycerol 3-phosphate + H+ | cytosol | 2.7.1.30 | SPAR87_RS11250 | -
glycerol-3-phosphate acyltransferase (C12:0) | Dodecanoyl-ACP (n-C12:0ACP) + Glycerol 3-phosphate -> 1-acyl-sn-glycerol 3-phosphate(2-) + acyl carrier protein | cytosol | 2.3.1.15 | SPAR87_RS05090 and SPAR87_RS03540 | -
1-tetradecanoyl-sn-glycerol 3-phosphate O-acyltransferase (n-C12:0) | 1-acyl-sn-glycerol 3-phosphate(2-) + Dodecanoyl-ACP (n-C12:0ACP) -> acyl carrier protein + 1,2-didodecanoyl-sn-glycerol 3-phosphate | cytosol | 2.3.1.51 | SPAR87_RS08435 | -
CDP-diacylglycerol synthetase (n-C12:0) | CTP + H+ + 1,2-didodecanoyl-sn-glycerol 3-phosphate -> CDP-1,2-didodecanoylglycerol + Diphosphate | cytosol | 2.7.7.41 | SPAR87_RS12360 | -
Phosphatidylglycerol synthase (n-C12:0) | CDP-1,2-didodecanoylglycerol + Glycerol 3-phosphate -> CMP + H+ + Phosphatidylglycerophosphate (didodecanoyl, n-C12:0) | cytosol | 2.7.8.5 | SPAR87_RS11080 | -
phosphatidylglycerol phosphate phosphatase (n-C14:0) | H2O + Phosphatidylglycerophosphate (didodecanoyl, n-C12:0) -> Phosphatidylglycerol (didodecanoyl, n-C12:0) + phosphate | cytosol | 3.1.3.27 | SPAR87_RS10010 | -
glycerol-3-phosphate acyltransferase (C14:0) | Glycerol 3-phosphate + Myristoyl-ACP (n-C14:0ACP) -> 1-tetradecanoyl-sn-glycerol 3-phosphate + acyl carrier protein | cytosol | 2.3.1.15 | SPAR87_RS05090 and SPAR87_RS03540 | -
1-tetradecanoyl-sn-glycerol 3-phosphate O-acyltransferase (n-C14:0) | 1-tetradecanoyl-sn-glycerol 3-phosphate + Myristoyl-ACP (n-C14:0ACP) -> acyl carrier protein + 1,2-ditetradecanoyl-sn-glycerol 3-phosphate | cytosol | 2.3.1.51 | SPAR87_RS08435 | -
glycerol-3-phosphate acyltransferase (C14:1) | Glycerol 3-phosphate + cis-tetradec-7-enoyl-[acyl-carrier protein] (n-C14:1) -> 1-tetradec-7-enoyl-sn-glycerol 3-phosphate + acyl carrier protein | cytosol | 2.3.1.15 | SPAR87_RS03540 and SPAR87_RS05090 | -
1-tetradec-7-enoyl-sn-glycerol 3-phosphate O-acyltransferase (n-C14:1) | 1-tetradec-7-enoyl-sn-glycerol 3-phosphate + cis-tetradec-7-enoyl-[acyl-carrier protein] (n-C14:1) -> acyl carrier protein + 1,2-ditetradec-7-enoyl-sn-glycerol 3-phosphate | cytosol | 2.3.1.51 | SPAR87_RS08435 | -
CDP-diacylglycerol synthetase (n-C14:1) | CTP + H+ + 1,2-ditetradec-7-enoyl-sn-glycerol 3-phosphate -> CDP-1,2-ditetradec-7-enoylglycerol + Diphosphate | cytosol | 2.7.7.41 | SPAR87_RS12360 | -
Phosphatidylglycerol synthase (n-C14:1) | CDP-1,2-ditetradec-7-enoylglycerol + Glycerol 3-phosphate -> CMP + H+ + Phosphatidylglycerophosphate (ditetradec-7-enoyl, n-C14:1) | cytosol | 2.7.8.5 | SPAR87_RS11080 | -
phosphatidylglycerol phosphate phosphatase (n-C14:1) | H2O + Phosphatidylglycerophosphate (ditetradec-7-enoyl, n-C14:1) -> Phosphatidylglycerol (ditetradec-7-enoyl, n-C14:1) + phosphate | cytosol | 3.1.3.27 | SPAR87_RS10010 | -
glycerol-3-phosphate acyltransferase (C16:0) | Glycerol 3-phosphate + Palmitoyl-ACP (n-C16:0ACP) -> 1-hexadecanoyl-sn-glycerol 3-phosphate + acyl carrier protein | cytosol | 2.3.1.15 | SPAR87_RS05090 and SPAR87_RS03540 | -
palmitoyl-1-acylglycerol-3-phosphate O-acyltransferase | 1-hexadecanoyl-sn-glycerol 3-phosphate + Palmitoyl-CoA (n-C16:0CoA) -> CoA + 1,2-dihexadecanoyl-sn-glycerol 3-phosphate | cytosol | 2.3.1.51 | SPAR87_RS08435 | -
CDP-diacylglycerol synthetase (n-C16:0) | CTP + H+ + 1,2-dihexadecanoyl-sn-glycerol 3-phosphate -> CDP-1,2-dihexadecanoylglycerol + Diphosphate | cytosol | 2.7.7.41 | SPAR87_RS12360 | -
Phosphatidylglycerol synthase (n-C16:0) | CDP-1,2-dihexadecanoylglycerol + Glycerol 3-phosphate -> CMP + H+ + Phosphatidylglycerophosphate (dihexadecanoyl, n-C16:0) | cytosol | 2.7.8.5 | SPAR87_RS11080 | -
phosphatidylglycerol phosphate phosphatase (n-C16:0) | H2O + Phosphatidylglycerophosphate (dihexadecanoyl, n-C16:0) -> Phosphatidylglycerol (dihexadecanoyl, n-C16:0) + phosphate | cytosol | 3.1.3.27 | SPAR87_RS10010 | -
1-hexadecanoyl-sn-glycerol 3-phosphate O-acyltransferase (n-C16:0) | 1-hexadecanoyl-sn-glycerol 3-phosphate + Palmitoyl-ACP (n-C16:0ACP) -> acyl carrier protein + 1,2-dihexadecanoyl-sn-glycerol 3-phosphate | cytosol | 2.3.1.51 | SPAR87_RS08435 | -
glycerol-3-phosphate acyltransferase (C16:1) | Glycerol 3-phosphate + cis-hexadec-9-enoyl-[acyl-carrier protein] (n-C16:1) -> 1-hexadec-9-enoyl-sn-glycerol 3-phosphate + acyl carrier protein | cytosol | 2.3.1.15 | SPAR87_RS05090 and SPAR87_RS03540 | -
1-hexadec-7-enoyl-sn-glycerol 3-phosphate O-acyltransferase (n-C16:1) | 1-hexadec-9-enoyl-sn-glycerol 3-phosphate + cis-hexadec-9-enoyl-[acyl-carrier protein] (n-C16:1) -> acyl carrier protein + 1,2-dihexadec-9-enoyl-sn-glycerol 3-phosphate | cytosol | 2.3.1.51 | SPAR87_RS08435 | -
CDP-diacylglycerol synthetase (n-C16:1) | CTP + H+ + 1,2-dihexadec-9-enoyl-sn-glycerol 3-phosphate -> CDP-1,2-dihexadec-9-enoylglycerol + Diphosphate | cytosol | 2.7.7.41 | SPAR87_RS12360 | -
Phosphatidylglycerol synthase (n-C16:1) | CDP-1,2-dihexadec-9-enoylglycerol + Glycerol 3-phosphate -> CMP + H+ + Phosphatidylglycerophosphate (dihexadec-9-enoyl, n-C16:1) | cytosol | 2.7.8.5 | SPAR87_RS11080 | -
phosphatidylglycerol phosphate phosphatase (n-C16:1) | H2O + Phosphatidylglycerophosphate (dihexadec-9-enoyl, n-C16:1) -> Phosphatidylglycerol (dihexadec-9-enoyl, n-C16:1) + phosphate | cytosol | 3.1.3.27 | SPAR87_RS10010 | -
glycerol-3-phosphate acyltransferase (C18:0) | Glycerol 3-phosphate + Octadecanoyl-ACP (n-C18:0ACP) -> 1-octadecanoyl-sn-glycerol 3-phosphate + acyl carrier protein | cytosol | 2.3.1.15 | SPAR87_RS05090 and SPAR87_RS03540 | -
stearoyl-1-acylglycerol-3-phosphate O-acyltransferase | 1-octadecanoyl-sn-glycerol 3-phosphate + Stearoyl-CoA (n-C18:0CoA) -> CoA + 1,2-dioctadecanoyl-sn-glycerol 3-phosphate | cytosol | 2.3.1.51 | SPAR87_RS08435 | -
CDP-diacylglycerol synthetase (n-C18:0) | CTP + H+ + 1,2-dioctadecanoyl-sn-glycerol 3-phosphate -> CDP-1,2-dioctadecanoylglycerol + Diphosphate | cytosol | 2.7.7.41 | SPAR87_RS12360 | -
Phosphatidylglycerol synthase (n-C18:0) | CDP-1,2-dioctadecanoylglycerol + Glycerol 3-phosphate -> CMP + H+ + Phosphatidylglycerophosphate (dioctadecanoyl, n-C18:0) | cytosol | 2.7.8.5 | SPAR87_RS11080 | -
phosphatidylglycerol phosphate phosphatase (n-C18:0) | H2O + Phosphatidylglycerophosphate (dioctadecanoyl, n-C18:0) -> Phosphatidylglycerol (dioctadecanoyl, n-C18:0) + phosphate | cytosol | 3.1.3.27 | SPAR87_RS10010 | -
Phosphatidylserine syntase (n-C18:0) | CDP-1,2-dioctadecanoylglycerol + L-serine -> CMP + H+ + phosphatidylserine (dioctadecanoyl, n-C18:0) | cytosol | 2.7.8.8 | - | -
Phosphatidylserine decarboxylase (n-C18:0) | H+ + phosphatidylserine (dioctadecanoyl, n-C18:0) -> CO2 + phosphatidylethanolamine (dioctadecanoyl, n-C18:0) | cytosol | 4.1.1.65 | - | -
Phosphatidate phosphatase (n-C18:0) | H2O + 1,2-dioctadecanoyl-sn-glycerol 3-phosphate -> 1,2-Diacyl-sn-glycerol (dioctadecanoyl, n-C18:0) + phosphate | cytosol | 3.1.3.4 | - | -
diacylglycerol kinase (n-C18:0) | 1,2-Diacyl-sn-glycerol (dioctadecanoyl, n-C18:0) + ATP -> ADP + H+ + 1,2-dioctadecanoyl-sn-glycerol 3-phosphate | cytosol | 2.7.1.107 | SPAR87_RS05650 | -
1-octadecanoyl-sn-glycerol 3-phosphate O-acyltransferase (n-C18:0) | 1-octadecanoyl-sn-glycerol 3-phosphate + Octadecanoyl-ACP (n-C18:0ACP) -> acyl carrier protein + 1,2-dioctadecanoyl-sn-glycerol 3-phosphate | cytosol | 2.3.1.51 | SPAR87_RS08435 | -
glycerol-3-phosphate acyltransferase (C18:1) | Glycerol 3-phosphate + cis-octadec-11-enoyl-[acyl-carrier protein] (n-C18:1) -> 1-octadec-11-enoyl-sn-glycerol 3-phosphate + acyl carrier protein | cytosol | 2.3.1.15 | SPAR87_RS03540 and SPAR87_RS05090 | -
1-octadec-7-enoyl-sn-glycerol 3-phosphate O-acyltransferase (n-C18:1) | 1-octadec-11-enoyl-sn-glycerol 3-phosphate + cis-octadec-11-enoyl-[acyl-carrier protein] (n-C18:1) -> acyl carrier protein + 1,2-dioctadec-11-enoyl-sn-glycerol 3-phosphate | cytosol | 2.3.1.51 | SPAR87_RS08435 | -
CDP-diacylglycerol synthetase (n-C18:1) | CTP + H+ + 1,2-dioctadec-11-enoyl-sn-glycerol 3-phosphate -> CDP-1,2-dioctadec-11-enoylglycerol + Diphosphate | cytosol | 2.7.7.41 | SPAR87_RS12360 | -
Phosphatidylglycerol synthase (n-C18:1) | CDP-1,2-dioctadec-11-enoylglycerol + Glycerol 3-phosphate -> CMP + H+ + Phosphatidylglycerophosphate (dioctadec-11-enoyl, n-C18:1) | cytosol | 2.7.8.5 | SPAR87_RS11080 | -
phosphatidylglycerol phosphate phosphatase (n-C18:1) | H2O + Phosphatidylglycerophosphate (dioctadec-11-enoyl, n-C18:1) -> Phosphatidylglycerol (dioctadec-11-enoyl, n-C18:1) + phosphate | cytosol | 3.1.3.27 | SPAR87_RS10010 | -
anteisopentadecanoyl-glycerol-3-phosphate O-acyltransferase | fa4coa,Anteiso-C15:0 CoA Anteisopentadecanoyl-CoA + Glycerol 3-phosphate + H+ -> 1-anteisopentadecanoyl-sn-glycerol 3-phosphate (12-methyl-tetradecanoyl, anteiso-C15) + CoA | cytosol | 2.3.1.15 | SPAR87_RS05090 and SPAR87_RS03540 | -
anteisopentadecanoyl-1-acylglycerol-3-phosphate O-acyltransferase | 1-anteisopentadecanoyl-sn-glycerol 3-phosphate (12-methyl-tetradecanoyl, anteiso-C15) + fa4coa,Anteiso-C15:0 CoA Anteisopentadecanoyl-CoA -> CoA + H+ + 1,2-dianteisopentadecanoyl-sn-glycerol 3-phosphate (12-methyl-tetradecanoyl, anteiso-C15) | cytosol | 2.3.1.51 | SPAR87_RS08435 | -
anteisopentadecanoyl-phosphatidate cytidylyltransferase | CTP + H+ + 1,2-dianteisopentadecanoyl-sn-glycerol 3-phosphate (12-methyl-tetradecanoyl, anteiso-C15) -> CDP-1,2-dianteisopentadecanoylglycerol (12-methyl-tetradecanoyl, anteiso-C15) + Diphosphate | cytosol | 2.7.7.41 | SPAR87_RS12360 | -
anteisopentadecanoyl-CDPdiacylglycerolsn-glycerol-3-phosphate 3-phosphatidyltransferase | CDP-1,2-dianteisopentadecanoylglycerol (12-methyl-tetradecanoyl, anteiso-C15) + Glycerol 3-phosphate -> CMP + H+ + Phosphatidylglycerophosphate (12-methyl-tetradecanoyl, anteiso-C15) | cytosol | 2.7.8.5 | SPAR87_RS11080 | -
anteisopentadecanoyl-Phosphatidylglycerophosphate phosphohydrolase | H2O + Phosphatidylglycerophosphate (12-methyl-tetradecanoyl, anteiso-C15) -> Phosphatidylglycerol (12-methyl-tetradecanoyl, anteiso-C15) + phosphate | cytosol | 3.1.3.27 | SPAR87_RS10010 | -
anteisoheptadecanoyl-glycerol-3-phosphate O-acyltransferase | fa12coa,Anteiso-C17:0 CoA Anteisoheptadecanoyl-CoA + Glycerol 3-phosphate -> 1-anteisoheptadecanoyl-sn-glycerol 3-phosphate (14-methyl-hexadecanoyl, anteiso-C17) + CoA | cytosol | 2.3.1.15 | SPAR87_RS05090 and SPAR87_RS03540 | -
anteisoheptadecanoyl-1-acylglycerol-3-phosphate O-acyltransferase | 1-anteisoheptadecanoyl-sn-glycerol 3-phosphate (14-methyl-hexadecanoyl, anteiso-C17) + fa12coa,Anteiso-C17:0 CoA Anteisoheptadecanoyl-CoA -> CoA + 1,2-dianteisoheptadecanoyl-sn-glycerol 3-phosphate (14-methyl-hexadecanoyl, anteiso-C17) | cytosol | 2.3.1.51 | SPAR87_RS08435 | -
anteisoheptadecanoyl-phosphatidate cytidylyltransferase | CTP + H+ + 1,2-dianteisoheptadecanoyl-sn-glycerol 3-phosphate (14-methyl-hexadecanoyl, anteiso-C17) -> CDP-1,2-dianteisoheptadecanoylglycerol (14-methyl-hexadecanoyl, anteiso-C17) + Diphosphate | cytosol | 2.7.7.41 | SPAR87_RS12360 | -
anteisoheptadecanoyl-CDPdiacylglycerolsn-glycerol-3-phosphate 3-phosphatidyltransferase | CDP-1,2-dianteisoheptadecanoylglycerol (14-methyl-hexadecanoyl, anteiso-C17) + Glycerol 3-phosphate -> CMP + H+ + Phosphatidylglycerophosphate (14-methyl-hexadecanoyl, anteiso-C17) | cytosol | 2.7.8.5 | SPAR87_RS11080 | -
anteisoheptadecanoyl-Phosphatidylglycerophosphate phosphohydrolase | H2O + Phosphatidylglycerophosphate (14-methyl-hexadecanoyl, anteiso-C17) -> Phosphatidylglycerol (14-methyl-hexadecanoyl, anteiso-C17) + phosphate | cytosol | 3.1.3.27 | SPAR87_RS10010 | -
anteisoheptadecanoyl-CDPdiacylglycerol-serine O-phosphatidyltransferase | CDP-1,2-dianteisoheptadecanoylglycerol (14-methyl-hexadecanoyl, anteiso-C17) + L-serine -> CMP + H+ + Phosphatidylserine (14-methyl-hexadecanoyl, anteiso-C17) | cytosol | 2.7.8.8 | - | -
anteisoheptadecanoyl-phosphatidylserine decarboxylase | H+ + Phosphatidylserine (14-methyl-hexadecanoyl, anteiso-C17) -> CO2 + Phosphatidylethanolamine (14-methyl-hexadecanoyl, anteiso-C17) | cytosol | 4.1.1.65 | - | -
anteisoheptadecanoyl-phosphatidic acid phosphatase | H2O + 1,2-dianteisoheptadecanoyl-sn-glycerol 3-phosphate (14-methyl-hexadecanoyl, anteiso-C17) -> 1,2-Dianteisoheptadecanoyl-sn-glycerol + phosphate | cytosol | 3.1.3.4 | - | -
anteisoheptadecanoyl-UDP-glucosyltransferase (monoglucosyl) | 1,2-Dianteisoheptadecanoyl-sn-glycerol + UDPglucose <-> H+ + Monoglucosyl-1,2 dianteisoheptadecanoylglycerol + UDP | cytosol | - | - | -
anteisoheptadecanoyl-UDP-glucosyltransferase (diglucosyl) | Monoglucosyl-1,2 dianteisoheptadecanoylglycerol + UDPglucose <-> Diglucosyl-1,2 dianteisoheptadecanoylglycerol + H+ + UDP | cytosol | - | - | -
anteisoheptadecanoyl-Diacylglycerol kinase | 1,2-Dianteisoheptadecanoyl-sn-glycerol + ATP -> ADP + H+ + 1,2-dianteisoheptadecanoyl-sn-glycerol 3-phosphate (14-methyl-hexadecanoyl, anteiso-C17) | cytosol | 2.7.1.107 | SPAR87_RS05650 | -
isotetradecanoyl-glycerol-3-phosphate O-acyltransferase | Glycerol 3-phosphate + H+ + fa1coa,Iso-C14:0 CoA Isotetradecanoyl-CoA -> 1-isotetradecanoyl-sn-glycerol 3-phosphate (12-methyl-tridecanoyl, iso-C14) + CoA | cytosol | 2.3.1.15 | SPAR87_RS03540 and SPAR87_RS05090 | -
isotetradecanoyl-1-acylglycerol-3-phosphate O-acyltransferase | 1-isotetradecanoyl-sn-glycerol 3-phosphate (12-methyl-tridecanoyl, iso-C14) + fa1coa,Iso-C14:0 CoA Isotetradecanoyl-CoA -> CoA + H+ + 1,2-diisotetradecanoyl-sn-glycerol 3-phosphate (12-methyl-tridecanoyl, iso-C14) | cytosol | 2.3.1.51 | SPAR87_RS08435 | -
isotetradecanoyl-phosphatidate cytidylyltransferase | CTP + H+ + 1,2-diisotetradecanoyl-sn-glycerol 3-phosphate (12-methyl-tridecanoyl, iso-C14) -> CDP-1,2-diisotetradecanoylglycerol (12-methyl-tridecanoyl, iso-C14) + Diphosphate | cytosol | 2.7.7.41 | SPAR87_RS12360 | -
isotetradecanoyl-CDPdiacylglycerolsn-glycerol-3-phosphate 3-phosphatidyltransferase | CDP-1,2-diisotetradecanoylglycerol (12-methyl-tridecanoyl, iso-C14) + Glycerol 3-phosphate -> CMP + H+ + Phosphatidylglycerophosphate (12-methyltridecanoyl, iso-C14) | cytosol | 2.7.8.5 | SPAR87_RS11080 | -
isotetradecanoyl-Phosphatidylglycerophosphate phosphohydrolase | H2O + Phosphatidylglycerophosphate (12-methyltridecanoyl, iso-C14) -> Phosphatidylglycerol (12-methyltridecanoyl, iso-C14) + phosphate | cytosol | 3.1.3.27 | SPAR87_RS10010 | -
isopentadecanoyl-glycerol-3-phosphate O-acyltransferase | Glycerol 3-phosphate + H+ + fa3coa,Iso-C15:0 CoA Isopentadecanoyl-CoA -> 1-isopentadecanoyl-sn-glycerol 3-phosphate (13-methyl-tetradecanoyl, iso-C15) + CoA | cytosol | 2.3.1.15 | SPAR87_RS05090 and SPAR87_RS03540 | -
isopentadecanoyl-1-acylglycerol-3-phosphate O-acyltransferase | 1-isopentadecanoyl-sn-glycerol 3-phosphate (13-methyl-tetradecanoyl, iso-C15) + fa3coa,Iso-C15:0 CoA Isopentadecanoyl-CoA -> CoA + H+ + 1,2-diisopentadecanoyl-sn-glycerol 3-phosphate (13-methyl-tetradecanoyl, iso-C15) | cytosol | 2.3.1.51 | SPAR87_RS08435 | -
isopentadecanoyl-phosphatidate cytidylyltransferase | CTP + H+ + 1,2-diisopentadecanoyl-sn-glycerol 3-phosphate (13-methyl-tetradecanoyl, iso-C15) -> CDP-1,2-diisopentadecanoylglycerol (13-methyl-tetradecanoyl, iso-C15) + Diphosphate | cytosol | 2.7.7.41 | SPAR87_RS12360 | -
isopentadecanoyl-CDPdiacylglycerolsn-glycerol-3-phosphate 3-phosphatidyltransferase | CDP-1,2-diisopentadecanoylglycerol (13-methyl-tetradecanoyl, iso-C15) + Glycerol 3-phosphate -> CMP + H+ + Phosphatidylglycerophosphate (13-methyltetradecanoyl, iso-C15) | cytosol | 2.7.8.5 | SPAR87_RS11080 | -
isopentadecanoyl-Phosphatidylglycerophosphate phosphohydrolase | H2O + Phosphatidylglycerophosphate (13-methyltetradecanoyl, iso-C15) -> Phosphatidylglycerol (13-methyltetradecanoyl, iso-C15) + phosphate | cytosol | 3.1.3.27 | SPAR87_RS10010 | -
isohexadecanoyl-glycerol-3-phosphate O-acyltransferase | Glycerol 3-phosphate + H+ + fa6coa,Iso-C16:0 CoA Isohexadecanoyl-CoA -> 1-isohexadecanoyl-sn-glycerol 3-phosphate (14-methyl-pentadecanoyl, iso-C16) + CoA | cytosol | 2.3.1.15 | SPAR87_RS05090 and SPAR87_RS03540 | -
isohexadecanoyl-1-acylglycerol-3-phosphate O-acyltransferase | 1-isohexadecanoyl-sn-glycerol 3-phosphate (14-methyl-pentadecanoyl, iso-C16) + fa6coa,Iso-C16:0 CoA Isohexadecanoyl-CoA -> CoA + H+ + 1,2-diisohexadecanoyl-sn-glycerol 3-phosphate (14-methyl-pentadecanoyl, iso-C16) | cytosol | 2.3.1.51 | SPAR87_RS08435 | -
isohexadecanoyl-phosphatidate cytidylyltransferase | CTP + H+ + 1,2-diisohexadecanoyl-sn-glycerol 3-phosphate (14-methyl-pentadecanoyl, iso-C16) -> CDP-1,2-diisohexadecanoylglycerol (14-methyl-pentadecanoyl, iso-C16) + Diphosphate | cytosol | 2.7.7.41 | SPAR87_RS12360 | -
isohexadecanoyl-CDPdiacylglycerolsn-glycerol-3-phosphate 3-phosphatidyltransferase | CDP-1,2-diisohexadecanoylglycerol (14-methyl-pentadecanoyl, iso-C16) + Glycerol 3-phosphate -> CMP + H+ + Phosphatidylglycerophosphate (14-methylpentadecanoyl, iso-C16) | cytosol | 2.7.8.5 | SPAR87_RS11080 | -
isohexadecanoyl-Phosphatidylglycerophosphate phosphohydrolase | H2O + Phosphatidylglycerophosphate (14-methylpentadecanoyl, iso-C16) -> Phosphatidylglycerol (14-methylpentadecanoyl, iso-C16) + phosphate | cytosol | 3.1.3.27 | SPAR87_RS10010 | -
isoheptadecanoyl-glycerol-3-phosphate O-acyltransferase | Glycerol 3-phosphate + fa11coa, Iso-C17:0 CoA Isoheptadecanoyl-CoA -> 1-isoheptadecanoyl-sn-glycerol 3-phosphate (15-methyl-hexadecanoyl, iso-C17) + CoA | cytosol | 2.3.1.15 | SPAR87_RS03540 and SPAR87_RS05090 | -
isoheptadecanoyl-1-acylglycerol-3-phosphate O-acyltransferase | 1-isoheptadecanoyl-sn-glycerol 3-phosphate (15-methyl-hexadecanoyl, iso-C17) + fa11coa, Iso-C17:0 CoA Isoheptadecanoyl-CoA -> CoA + 1,2-diisoheptadecanoyl-sn-glycerol 3-phosphate (15-methyl-hexadecanoyl, iso-C17) | cytosol | 2.3.1.51 | SPAR87_RS08435 | -
isoheptadecanoyl-phosphatidate cytidylyltransferase | CTP + H+ + 1,2-diisoheptadecanoyl-sn-glycerol 3-phosphate (15-methyl-hexadecanoyl, iso-C17) -> CDP-1,2-diisoheptadecanoylglycerol (15-methyl-hexadecanoyl, iso-C17) + Diphosphate | cytosol | 2.7.7.41 | SPAR87_RS12360 | -
isoheptadecanoyl-CDPdiacylglycerolsn-glycerol-3-phosphate 3-phosphatidyltransferase | CDP-1,2-diisoheptadecanoylglycerol (15-methyl-hexadecanoyl, iso-C17) + Glycerol 3-phosphate -> CMP + H+ + Phosphatidylglycerophosphate (15-methyl-hexadecanoyl, iso-C17) | cytosol | 2.7.8.5 | SPAR87_RS11080 | -
isoheptadecanoyl-Phosphatidylglycerophosphate phosphohydrolase | H2O + Phosphatidylglycerophosphate (15-methyl-hexadecanoyl, iso-C17) -> Phosphatidylglycerol (15-methyl-hexadecanoyl, iso-C17) + phosphate | cytosol | 3.1.3.27 | SPAR87_RS10010 | -
isoheptadecanoyl-CDPdiacylglycerol-serine O-phosphatidyltransferase | CDP-1,2-diisoheptadecanoylglycerol (15-methyl-hexadecanoyl, iso-C17) + L-serine -> CMP + H+ + Phosphatidylserine (15-methyl-hexadecanoyl, iso-C17) | cytosol | 2.7.8.8 | - | -
isoheptadecanoyl-phosphatidylserine decarboxylase | H+ + Phosphatidylserine (15-methyl-hexadecanoyl, iso-C17) -> CO2 + Phosphatidylethanolamine (15-methyl-hexadecanoyl, iso-C17) | cytosol | 4.1.1.65 | - | -
isoheptadecanoyl-phosphatidic acid phosphatase | H2O + 1,2-diisoheptadecanoyl-sn-glycerol 3-phosphate (15-methyl-hexadecanoyl, iso-C17) -> 1,2-Diisoheptadecanoyl-sn-glycerol + phosphate | cytosol | 3.1.3.4 | - | -
isoheptadecanoyl-Diacylglycerol kinase | 1,2-Diisoheptadecanoyl-sn-glycerol + ATP -> ADP + H+ + 1,2-diisoheptadecanoyl-sn-glycerol 3-phosphate (15-methyl-hexadecanoyl, iso-C17) | cytosol | 2.7.1.107 | SPAR87_RS05650 | -
glycerol-3-phosphate cytidylyltransferase | CTP + Glycerol 3-phosphate + H+ -> CDPglycerol + Diphosphate | cytosol | 2.7.7.39 | - | -
Glycerol-3-Phosphate Dehydrogenase (NAD) | Glycerol 3-phosphate + NAD+ <-> Dihydroxyacetone phosphate + H+ + NADH | cytosol | 1.1.1.94 | SPAR87_RS03940 | -
glycerol-3-phosphate dehydrogenase (NADP) | Glycerol 3-phosphate + NADP+ -> Dihydroxyacetone phosphate + H+ + NADPH | cytosol | 1.1.1.94 | SPAR87_RS03940 | -
glycerol 3 phosphate oxidase | Glycerol 3-phosphate + O2 -> Dihydroxyacetone phosphate + Hydrogen peroxide | cytosol | 1.1.3.21 | SPAR87_RS11255 | -
apolipoprotein N acyl transferase | Acetyl-CoA + H2O + 2,3,4,5-Tetrahydrodipicolinate <-> N Acetyl L 2 amino 6 oxopimelate + CoA | cytosol | 2.3.1.- | 760828.3.21.peg | -
diacylglycerol kinase (n-C12:0) | 1,2-Diacyl-sn-glycerol (didodecanoyl, n-C12:0) + ATP -> ADP + H+ + 1,2-didodecanoyl-sn-glycerol 3-phosphate | cytosol | 2.7.1.107 | SPAR87_RS05650 | -
diacylglycerol kinase (n-C14:0) | 1,2-Diacyl-sn-glycerol (ditetradecanoyl, n-C14:0) + ATP -> ADP + H+ + 1,2-ditetradecanoyl-sn-glycerol 3-phosphate | cytosol | 2.7.1.107 | SPAR87_RS05650 | -
diacylglycerol kinase (n-C14:1) | 1,2-Diacyl-sn-glycerol (ditetradec-7-enoyl, n-C14:1) + ATP -> ADP + H+ + 1,2-ditetradec-7-enoyl-sn-glycerol 3-phosphate | cytosol | 2.7.1.107 | SPAR87_RS05650 | -
diacylglycerol kinase (n-C16:0) | 1,2-Diacyl-sn-glycerol (dihexadecanoyl, n-C16:0) + ATP -> ADP + H+ + 1,2-dihexadecanoyl-sn-glycerol 3-phosphate | cytosol | 2.7.1.107 | SPAR87_RS05650 | -
diacylglycerol kinase (n-C16:1) | 1,2-Diacyl-sn-glycerol (dihexadec-9-enoyl, n-C16:1) + ATP -> ADP + H+ + 1,2-dihexadec-9-enoyl-sn-glycerol 3-phosphate | cytosol | 2.7.1.107 | SPAR87_RS05650 | -
diacylglycerol kinase (n-C18:1) | 1,2-Diacyl-sn-glycerol (dioctadec-11-enoyl, n-C18:1) + ATP -> ADP + H+ + 1,2-dioctadec-11-enoyl-sn-glycerol 3-phosphate | cytosol | 2.7.1.107 | SPAR87_RS05650 | -
Glycerophosphodiester Phosphodiesterase (Glycerophosphocholine) | sn-Glycero-3-phosphocholine + H2O -> Choline + Glycerol 3-phosphate + H+ | cytosol | 3.1.4.2, 3.1.4.46 | SPAR87_RS05765 | -
Glycerophosphodiester phosphodiesterase (Glycerophosphoethanolamine) | sn-Glycero-3-phosphoethanolamine + H2O -> Ethanolamine + Glycerol 3-phosphate + H+ | cytosol | 3.1.4.46 | SPAR87_RS05765 | -
Glycerophosphodiester phosphodiesterase (Glycerophosphoglycerol) | Glycerophosphoglycerol + H2O -> Glycerol 3-phosphate + Glycerol + H+ | cytosol | 3.1.4.46 | SPAR87_RS05765 | -
anteisopentadecanoyl-Diacylglycerol kinase | 1,2-Dianteisopentadecanoyl-sn-glycerol + ATP -> ADP + H+ + 1,2-dianteisopentadecanoyl-sn-glycerol 3-phosphate (12-methyl-tetradecanoyl, anteiso-C15) | cytosol | 2.7.1.107 | SPAR87_RS05650 | -
isohexadecanoyl-Diacylglycerol kinase | 1,2-Diisohexadecanoyl-sn-glycerol + ATP -> ADP + H+ + 1,2-diisohexadecanoyl-sn-glycerol 3-phosphate (14-methyl-pentadecanoyl, iso-C16) | cytosol | 2.7.1.107 | SPAR87_RS05650 | -
isopentadecanoyl-Diacylglycerol kinase | 1,2-Diisopentadecanoyl-sn-glycerol + ATP -> ADP + H+ + 1,2-diisopentadecanoyl-sn-glycerol 3-phosphate (13-methyl-tetradecanoyl, iso-C15) | cytosol | 2.7.1.107 | SPAR87_RS05650 | -
isotetradecanoyl-Diacylglycerol kinase | 1,2-Diisotetradecanoyl-sn-glycerol + ATP -> ADP + H+ + 1,2-diisotetradecanoyl-sn-glycerol 3-phosphate (12-methyl-tridecanoyl, iso-C14) | cytosol | 2.7.1.107 | SPAR87_RS05650 | -

Subsystem: Glycerophospholipid metabolism